De Novo Triacylglycerol Biosynthesis TG(16:1(9Z)/22:5(4Z,7Z,10Z,13Z,16Z)/18:3(9Z,12Z,15Z)) (PW137126)

Organism: Mus musculus
Category: Metabolic
Propagated by homology from PW022420

Summary:
A triglyceride (TG, triacylglycerol, TAG, or triacylglyceride) is an ester derived from glycerol and three fatty acids. Triglycerides are the main constituents of body fat in humans and other animals, as well as vegetable fat. They are also present in the blood to enable the bidirectional transference of adipose fat and blood glucose from the liver, and are a major component of human skin oils. (Wikipedia) De novo biosynthesis of triglycerides is also known as the phosphatidic acid pathway, and it is mainly associated with the liver and adipose tissue. All membrane-localized enzymes are coloured dark green in the image. First, dihydroxyacetone phosphate (or glycerone phosphate) from glycolysis is used by the cytosolic enzyme glycerol-3-phosphate dehydrogenase [NAD(+)] to synthesize sn-glycerol 3-phosphate. Second, the mitochondrial outer membrane enzyme glycerol-3-phosphate acyltransferase esterifies an acyl-group to the sn-1 position of sn-glycerol 3-phosphate to form 1-acyl-sn-glycerol 3-phosphate (lysophosphatidic acid or LPA). The next three steps are localized to the endoplasmic reticulum membrane. The enzyme 1-acyl-sn-glycerol-3-phosphate acyltransferase converts LPA into phosphatidic acid (1,2-diacyl-sn-glycerol 3-phosphate) by esterifying an acyl-group to the sn-2 position of the glycerol backbone. Next, magnesium-dependent phosphatidate phosphatase catalyzes the conversion of phosphatidic acid into diacylglycerol. Last, the enzyme diacylglycerol O-acyltransferase synthesizes triacylglycerol from diacylglycerol and a fatty acyl-CoA.

Proteins:
Glycerol-3-phosphate dehydrogenase [NAD(+)], cytoplasmic (Gpd1, P13707); Glycerol-3-phosphate dehydrogenase [NAD(+)], cytoplasmic (Gpd1, Q5DTS5); Glycerol-3-phosphate acyltransferase; 1-acyl-sn-glycerol-3-phosphate acyltransferase

Genes in the diagram:
Gpam, Agpat1, Lpin1, Dgat1

Metabolites:
Coenzyme A; DG(16:1(9Z)/22:5(4Z,7Z,10Z,13Z,16Z)/0:0); Dihydroxyacetone phosphate; Glycerol 3-phosphate; Hydrogen Ion; LysoPA(16:1(9Z)/0:0); NAD; NADH; Osbondoyl-CoA; PA(16:1(9Z)/22:5(4Z,7Z,10Z,13Z,16Z)); Palmitoleyl-CoA; Phosphate; TG(16:1(9Z)/22:5(4Z,7Z,10Z,13Z,16Z)/18:3(9Z,12Z,15Z)); Water; α-Linolenoyl-CoA

Reactions among these elements:
1. Dihydroxyacetone phosphate + NADH => Glycerol 3-phosphate + NAD; catalyst: Glycerol-3-phosphate dehydrogenase [NAD(+)], cytoplasmic (Gpd1)
2. Palmitoleyl-CoA + Glycerol 3-phosphate => Coenzyme A + LysoPA(16:1(9Z)/0:0); catalyst: Glycerol-3-phosphate acyltransferase (Gpam), glycerol-3-phosphate acyltransferase
3. LysoPA(16:1(9Z)/0:0) + Osbondoyl-CoA => Coenzyme A + PA(16:1(9Z)/22:5(4Z,7Z,10Z,13Z,16Z)); catalyst: 1-Acyl-sn-glycerol-3-phosphate acyltransferase (Agpat2)
4. PA(16:1(9Z)/22:5(4Z,7Z,10Z,13Z,16Z)) + Water => DG(16:1(9Z)/22:5(4Z,7Z,10Z,13Z,16Z)/0:0) + Phosphate; catalyst: Phosphatidate phosphatase (Lpin1)
5. DG(16:1(9Z)/22:5(4Z,7Z,10Z,13Z,16Z)/0:0) + α-Linolenoyl-CoA => TG(16:1(9Z)/22:5(4Z,7Z,10Z,13Z,16Z)/18:3(9Z,12Z,15Z)) + Coenzyme A; catalyst: Diacylglycerol O-acyltransferase